Reactions with no subsystem in Chlamydomonas reinhardtii (part 22 of 32)
Subsystem of pso_input (HerbertYao/algal-pcFBA), a genome-scale metabolic model of Chlamydomonas reinhardtii. It holds 10918 reactions and 379 genes.

reaction | equation | compartment | EC | gene rule | PMID
cplxForm_x(1172) | protein_Cre07.g322000.t1.2 → cplx_x(1172) | several | - | - | -
enzymeForm_SELCYSLY2_cplx_x(1172) | 1.23988 cplx_x(1172) → enzyme_SELCYSLY2 | several | - | - | -
enzymeForm_SELCYSLY2_rev_cplx_x(1172) | 1.23988 cplx_x(1172) → enzyme_SELCYSLY2_rev | several | - | - | -
cplxForm_x(236) | protein_Cre16.g669550.t1.2 → cplx_x(236) | several | - | - | -
enzymeForm_SELCYSTL_cplx_x(236) | 0.908497 cplx_x(236) → enzyme_SELCYSTL | several | - | - | -
enzymeForm_SELCYSTL_rev_cplx_x(236) | 0.908497 cplx_x(236) → enzyme_SELCYSTL_rev | several | - | - | -
cplxForm_x(1174)x(85) | protein_Cre01.g006100.t1.2 + protein_Cre08.g365692.t1.1 → cplx_x(1174)x(85) | several | - | - | -
enzymeForm_SELTORc_cplx_x(1174)x(85) | 0.985813 cplx_x(1174)x(85) → enzyme_SELTORc | several | - | - | -
enzymeForm_SELTORc_rev_cplx_x(1174)x(85) | 0.985813 cplx_x(1174)x(85) → enzyme_SELTORc_rev | several | - | - | -
cplxForm_x(1174)x(87) | protein_Cre12.g487900.t1.2 + protein_Cre08.g365692.t1.1 → cplx_x(1174)x(87) | several | - | - | -
enzymeForm_SELTORc_cplx_x(1174)x(87) | 1.02061 cplx_x(1174)x(87) → enzyme_SELTORc | several | - | - | -
enzymeForm_SELTORc_rev_cplx_x(1174)x(87) | 1.02061 cplx_x(1174)x(87) → enzyme_SELTORc_rev | several | - | - | -
cplxForm_x(1174)x(86) | protein_Cre06.g291650.t1.2 + protein_Cre08.g365692.t1.1 → cplx_x(1174)x(86) | several | - | - | -
enzymeForm_SELTORc_cplx_x(1174)x(86) | 1.00354 cplx_x(1174)x(86) → enzyme_SELTORc | several | - | - | -
enzymeForm_SELTORc_rev_cplx_x(1174)x(86) | 1.00354 cplx_x(1174)x(86) → enzyme_SELTORc_rev | several | - | - | -
cplxForm_x(1174)x(477) | protein_Cre12.g559950.t1.2 + protein_Cre08.g365692.t1.1 → cplx_x(1174)x(477) | several | - | - | -
enzymeForm_SELTORm_cplx_x(1174)x(477) | 0.938159 cplx_x(1174)x(477) → enzyme_SELTORm | several | - | - | -
enzymeForm_SELTORm_rev_cplx_x(1174)x(477) | 0.938159 cplx_x(1174)x(477) → enzyme_SELTORm_rev | several | - | - | -
cplxForm_x(1175) | protein_Cre13.g562501.t1.1 → cplx_x(1175) | several | - | - | -
enzymeForm_SLDK_cplx_x(1175) | 1.34708 cplx_x(1175) → enzyme_SLDK | several | - | - | -
enzymeForm_SLDK_rev_cplx_x(1175) | 1.34708 cplx_x(1175) → enzyme_SLDK_rev | several | - | - | -
enzymeForm_NanoG1471_chl_cplx_x(1175) | 1.34708 cplx_x(1175) → enzyme_NanoG1471_chl | several | - | - | -
enzymeForm_NanoG1471_chl_rev_cplx_x(1175) | 1.34708 cplx_x(1175) → enzyme_NanoG1471_chl_rev | several | - | - | -
cplxForm_x(1176) | protein_Cre12.g528550.t1.1 → cplx_x(1176) | several | - | - | -
enzymeForm_SGOR_cplx_x(1176) | 1.79749 cplx_x(1176) → enzyme_SGOR | several | - | - | -
enzymeForm_SGOR_rev_cplx_x(1176) | 1.79749 cplx_x(1176) → enzyme_SGOR_rev | several | - | - | -
cplxForm_x(1177) | protein_Cre17.g720950.t1.1 → cplx_x(1177) | several | - | - | -
enzymeForm_SGOR_cplx_x(1177) | 1.46627 cplx_x(1177) → enzyme_SGOR | several | - | - | -
enzymeForm_SGOR_rev_cplx_x(1177) | 1.46627 cplx_x(1177) → enzyme_SGOR_rev | several | - | - | -
cplxForm_x(1178) | protein_Cre17.g702750.t1.2 → cplx_x(1178) | several | - | - | -
enzymeForm_3DSPHR_cplx_x(1178) | 1.59559 cplx_x(1178) → enzyme_3DSPHR | several | - | - | -
enzymeForm_3DSPHR_rev_cplx_x(1178) | 1.59559 cplx_x(1178) → enzyme_3DSPHR_rev | several | - | - | -
enzymeForm_NanoG0688_chl_cplx_x(1178) | 1.59559 cplx_x(1178) → enzyme_NanoG0688_chl | several | - | - | -
enzymeForm_NanoG0688_chl_rev_cplx_x(1178) | 1.59559 cplx_x(1178) → enzyme_NanoG0688_chl_rev | several | - | - | -
enzymeForm_NanoG0690_chl_cplx_x(1178) | 1.59559 cplx_x(1178) → enzyme_NanoG0690_chl | several | - | - | -
enzymeForm_NanoG0690_chl_rev_cplx_x(1178) | 1.59559 cplx_x(1178) → enzyme_NanoG0690_chl_rev | several | - | - | -
enzymeForm_NanoG0692_chl_cplx_x(1178) | 1.59559 cplx_x(1178) → enzyme_NanoG0692_chl | several | - | - | -
enzymeForm_NanoG0692_chl_rev_cplx_x(1178) | 1.59559 cplx_x(1178) → enzyme_NanoG0692_chl_rev | several | - | - | -
enzymeForm_NanoG0694_chl_cplx_x(1178) | 1.59559 cplx_x(1178) → enzyme_NanoG0694_chl | several | - | - | -
enzymeForm_NanoG0694_chl_rev_cplx_x(1178) | 1.59559 cplx_x(1178) → enzyme_NanoG0694_chl_rev | several | - | - | -
enzymeForm_NanoG0696_chl_cplx_x(1178) | 1.59559 cplx_x(1178) → enzyme_NanoG0696_chl | several | - | - | -
enzymeForm_NanoG0696_chl_rev_cplx_x(1178) | 1.59559 cplx_x(1178) → enzyme_NanoG0696_chl_rev | several | - | - | -
enzymeForm_NanoG0698_chl_cplx_x(1178) | 1.59559 cplx_x(1178) → enzyme_NanoG0698_chl | several | - | - | -
enzymeForm_NanoG0698_chl_rev_cplx_x(1178) | 1.59559 cplx_x(1178) → enzyme_NanoG0698_chl_rev | several | - | - | -
enzymeForm_NanoG0699_chl_cplx_x(1178) | 1.59559 cplx_x(1178) → enzyme_NanoG0699_chl | several | - | - | -
enzymeForm_NanoG0699_chl_rev_cplx_x(1178) | 1.59559 cplx_x(1178) → enzyme_NanoG0699_chl_rev | several | - | - | -
enzymeForm_NanoG0793_chl_cplx_x(1178) | 1.59559 cplx_x(1178) → enzyme_NanoG0793_chl | several | - | - | -
enzymeForm_NanoG0793_chl_rev_cplx_x(1178) | 1.59559 cplx_x(1178) → enzyme_NanoG0793_chl_rev | several | - | - | -
cplxForm_x(464)x(1179) | protein_Cre03.g146507.t1.1 + protein_Cre04.g230144.t1.1 → cplx_x(464)x(1179) | several | - | - | -
enzymeForm_SERPT_cplx_x(464)x(1179) | 0.593255 cplx_x(464)x(1179) → enzyme_SERPT | several | - | - | -
enzymeForm_SERPT_rev_cplx_x(464)x(1179) | 0.593255 cplx_x(464)x(1179) → enzyme_SERPT_rev | several | - | - | -
cplxForm_x(1180) | protein_Cre03.g155051.t1.1 → cplx_x(1180) | several | - | - | -
enzymeForm_SGPL11_cplx_x(1180) | 1.01619 cplx_x(1180) → enzyme_SGPL11 | several | - | - | -
enzymeForm_SGPL11_rev_cplx_x(1180) | 1.01619 cplx_x(1180) → enzyme_SGPL11_rev | several | - | - | -
enzymeForm_SGPL13_cplx_x(1180) | 1.01619 cplx_x(1180) → enzyme_SGPL13 | several | - | - | -
enzymeForm_SGPL13_rev_cplx_x(1180) | 1.01619 cplx_x(1180) → enzyme_SGPL13_rev | several | - | - | -
enzymeForm_NanoG0029_chl_cplx_x(1180) | 1.01619 cplx_x(1180) → enzyme_NanoG0029_chl | several | - | - | -
enzymeForm_NanoG0029_chl_rev_cplx_x(1180) | 1.01619 cplx_x(1180) → enzyme_NanoG0029_chl_rev | several | - | - | -
cplxForm_x(1183) | protein_Cre12.g530550.t1.1 → cplx_x(1183) | several | - | - | -
enzymeForm_SLCBK1_cplx_x(1183) | 1.06069 cplx_x(1183) → enzyme_SLCBK1 | several | - | - | -
enzymeForm_SLCBK1_rev_cplx_x(1183) | 1.06069 cplx_x(1183) → enzyme_SLCBK1_rev | several | - | - | -
enzymeForm_SPHK21_cplx_x(1183) | 1.06069 cplx_x(1183) → enzyme_SPHK21 | several | - | - | -
enzymeForm_SPHK21_rev_cplx_x(1183) | 1.06069 cplx_x(1183) → enzyme_SPHK21_rev | several | - | - | -
cplxForm_x(1182) | protein_Cre10.g448650.t1.1 → cplx_x(1182) | several | - | - | -
enzymeForm_SLCBK1_cplx_x(1182) | 0.976417 cplx_x(1182) → enzyme_SLCBK1 | several | - | - | -
enzymeForm_SLCBK1_rev_cplx_x(1182) | 0.976417 cplx_x(1182) → enzyme_SLCBK1_rev | several | - | - | -
enzymeForm_SPHK21_cplx_x(1182) | 0.976417 cplx_x(1182) → enzyme_SPHK21 | several | - | - | -
enzymeForm_SPHK21_rev_cplx_x(1182) | 0.976417 cplx_x(1182) → enzyme_SPHK21_rev | several | - | - | -
cplxForm_x(1181) | protein_Cre09.g393691.t1.1 → cplx_x(1181) | several | - | - | -
enzymeForm_SLCBK1_cplx_x(1181) | 0.745308 cplx_x(1181) → enzyme_SLCBK1 | several | - | - | -
enzymeForm_SLCBK1_rev_cplx_x(1181) | 0.745308 cplx_x(1181) → enzyme_SLCBK1_rev | several | - | - | -
enzymeForm_SPHK21_cplx_x(1181) | 0.745308 cplx_x(1181) → enzyme_SPHK21 | several | - | - | -
enzymeForm_SPHK21_rev_cplx_x(1181) | 0.745308 cplx_x(1181) → enzyme_SPHK21_rev | several | - | - | -
cplxForm_x(1189) | protein_Cre17.g726400.t1.1 → cplx_x(1189) | several | - | - | -
enzymeForm_SPHINGSAT_cplx_x(1189) | 1.84179 cplx_x(1189) → enzyme_SPHINGSAT | several | - | - | -
enzymeForm_SPHINGSAT_rev_cplx_x(1189) | 1.84179 cplx_x(1189) → enzyme_SPHINGSAT_rev | several | - | - | -
enzymeForm_SPHGNAT_cplx_x(1189) | 1.84179 cplx_x(1189) → enzyme_SPHGNAT | several | - | - | -
enzymeForm_SPHGNAT_rev_cplx_x(1189) | 1.84179 cplx_x(1189) → enzyme_SPHGNAT_rev | several | - | - | -
cplxForm_x(1185) | protein_Cre09.g401100.t1.2 → cplx_x(1185) | several | - | - | -
enzymeForm_SPHINGSAT_cplx_x(1185) | 1.65462 cplx_x(1185) → enzyme_SPHINGSAT | several | - | - | -
enzymeForm_SPHINGSAT_rev_cplx_x(1185) | 1.65462 cplx_x(1185) → enzyme_SPHINGSAT_rev | several | - | - | -
enzymeForm_SPHGNAT_cplx_x(1185) | 1.65462 cplx_x(1185) → enzyme_SPHGNAT | several | - | - | -
enzymeForm_SPHGNAT_rev_cplx_x(1185) | 1.65462 cplx_x(1185) → enzyme_SPHGNAT_rev | several | - | - | -
cplxForm_x(1188) | protein_Cre12.g514300.t1.2 → cplx_x(1188) | several | - | - | -
enzymeForm_SPHINGSAT_cplx_x(1188) | 1.71693 cplx_x(1188) → enzyme_SPHINGSAT | several | - | - | -
enzymeForm_SPHINGSAT_rev_cplx_x(1188) | 1.71693 cplx_x(1188) → enzyme_SPHINGSAT_rev | several | - | - | -
enzymeForm_SPHGNAT_cplx_x(1188) | 1.71693 cplx_x(1188) → enzyme_SPHGNAT | several | - | - | -
enzymeForm_SPHGNAT_rev_cplx_x(1188) | 1.71693 cplx_x(1188) → enzyme_SPHGNAT_rev | several | - | - | -
cplxForm_x(1186) | protein_Cre12.g504050.t1.1 → cplx_x(1186) | several | - | - | -
enzymeForm_SPHINGSAT_cplx_x(1186) | 1.07665 cplx_x(1186) → enzyme_SPHINGSAT | several | - | - | -
enzymeForm_SPHINGSAT_rev_cplx_x(1186) | 1.07665 cplx_x(1186) → enzyme_SPHINGSAT_rev | several | - | - | -
enzymeForm_SPHGNAT_cplx_x(1186) | 1.07665 cplx_x(1186) → enzyme_SPHGNAT | several | - | - | -
enzymeForm_SPHGNAT_rev_cplx_x(1186) | 1.07665 cplx_x(1186) → enzyme_SPHGNAT_rev | several | - | - | -
cplxForm_x(1187) | protein_Cre12.g514000.t1.2 → cplx_x(1187) | several | - | - | -
enzymeForm_SPHINGSAT_cplx_x(1187) | 1.43354 cplx_x(1187) → enzyme_SPHINGSAT | several | - | - | -
enzymeForm_SPHINGSAT_rev_cplx_x(1187) | 1.43354 cplx_x(1187) → enzyme_SPHINGSAT_rev | several | - | - | -
enzymeForm_SPHGNAT_cplx_x(1187) | 1.43354 cplx_x(1187) → enzyme_SPHGNAT | several | - | - | -
enzymeForm_SPHGNAT_rev_cplx_x(1187) | 1.43354 cplx_x(1187) → enzyme_SPHGNAT_rev | several | - | - | -
cplxForm_x(1184) | protein_Cre09.g400516.t1.1 → cplx_x(1184) | several | - | - | -
enzymeForm_SPHINGSAT_cplx_x(1184) | 1.47889 cplx_x(1184) → enzyme_SPHINGSAT | several | - | - | -
enzymeForm_SPHINGSAT_rev_cplx_x(1184) | 1.47889 cplx_x(1184) → enzyme_SPHINGSAT_rev | several | - | - | -
enzymeForm_SPHGNAT_cplx_x(1184) | 1.47889 cplx_x(1184) → enzyme_SPHGNAT | several | - | - | -
enzymeForm_SPHGNAT_rev_cplx_x(1184) | 1.47889 cplx_x(1184) → enzyme_SPHGNAT_rev | several | - | - | -
cplxForm_x(1190) | protein_Cre05.g236500.t1.1 → cplx_x(1190) | several | - | - | -
enzymeForm_DHCERAH_cplx_x(1190) | 0.671362 cplx_x(1190) → enzyme_DHCERAH | several | - | - | -
enzymeForm_DHCERAH_rev_cplx_x(1190) | 0.671362 cplx_x(1190) → enzyme_DHCERAH_rev | several | - | - | -
enzymeForm_CERAH_cplx_x(1190) | 0.671362 cplx_x(1190) → enzyme_CERAH | several | - | - | -
enzymeForm_CERAH_rev_cplx_x(1190) | 0.671362 cplx_x(1190) → enzyme_CERAH_rev | several | - | - | -
enzymeForm_PHYCERAH_cplx_x(1190) | 0.671362 cplx_x(1190) → enzyme_PHYCERAH | several | - | - | -
enzymeForm_PHYCERAH_rev_cplx_x(1190) | 0.671362 cplx_x(1190) → enzyme_PHYCERAH_rev | several | - | - | -
cplxForm_x(1191) | protein_Cre06.g278143.t1.1 → cplx_x(1191) | several | - | - | -
enzymeForm_UGE_cplx_x(1191) | 1.51125 cplx_x(1191) → enzyme_UGE | several | - | - | -
enzymeForm_UGE_rev_cplx_x(1191) | 1.51125 cplx_x(1191) → enzyme_UGE_rev | several | - | - | -
cplxForm_x(1192) | protein_Cre03.g195600.t1.2 → cplx_x(1192) | several | - | - | -
enzymeForm_AATHA_cplx_x(1192) | 0.977433 cplx_x(1192) → enzyme_AATHA | several | - | - | -
enzymeForm_AATHA_rev_cplx_x(1192) | 0.977433 cplx_x(1192) → enzyme_AATHA_rev | several | - | - | -
enzymeForm_AATHB_cplx_x(1192) | 0.977433 cplx_x(1192) → enzyme_AATHB | several | - | - | -
enzymeForm_AATHB_rev_cplx_x(1192) | 0.977433 cplx_x(1192) → enzyme_AATHB_rev | several | - | - | -
cplxForm_x(1193) | protein_Cre13.g561850.t1.1 → cplx_x(1193) | several | - | - | -
enzymeForm_ABFPT_cplx_x(1193) | 1.42682 cplx_x(1193) → enzyme_ABFPT | several | - | - | -
enzymeForm_ABFPT_rev_cplx_x(1193) | 1.42682 cplx_x(1193) → enzyme_ABFPT_rev | several | - | - | -
cplxForm_x(344) | protein_Cre12.g488000.t1.2 → cplx_x(344) | several | - | - | -
enzymeForm_BFFS_cplx_x(344) | 0.980156 cplx_x(344) → enzyme_BFFS | several | - | - | -
enzymeForm_BFFS_rev_cplx_x(344) | 0.980156 cplx_x(344) → enzyme_BFFS_rev | several | - | - | -
enzymeForm_SAGH_cplx_x(344) | 0.980156 cplx_x(344) → enzyme_SAGH | several | - | - | -
enzymeForm_SAGH_rev_cplx_x(344) | 0.980156 cplx_x(344) → enzyme_SAGH_rev | several | - | - | -
cplxForm_x(345) | protein_Cre12.g488050.t1.2 → cplx_x(345) | several | - | - | -
enzymeForm_BFFS_cplx_x(345) | 0.672044 cplx_x(345) → enzyme_BFFS | several | - | - | -
enzymeForm_BFFS_rev_cplx_x(345) | 0.672044 cplx_x(345) → enzyme_BFFS_rev | several | - | - | -
enzymeForm_SAGH_cplx_x(345) | 0.672044 cplx_x(345) → enzyme_SAGH | several | - | - | -
enzymeForm_SAGH_rev_cplx_x(345) | 0.672044 cplx_x(345) → enzyme_SAGH_rev | several | - | - | -
cplxForm_x(346) | protein_Cre12.g507051.t1.1 → cplx_x(346) | several | - | - | -
enzymeForm_BFFS_cplx_x(346) | 0.537577 cplx_x(346) → enzyme_BFFS | several | - | - | -
enzymeForm_BFFS_rev_cplx_x(346) | 0.537577 cplx_x(346) → enzyme_BFFS_rev | several | - | - | -
enzymeForm_SAGH_cplx_x(346) | 0.537577 cplx_x(346) → enzyme_SAGH | several | - | - | -
enzymeForm_SAGH_rev_cplx_x(346) | 0.537577 cplx_x(346) → enzyme_SAGH_rev | several | - | - | -
cplxForm_x(347) | protein_Cre03.g194700.t1.1 → cplx_x(347) | several | - | - | -
enzymeForm_SAGH_cplx_x(347) | 0.588638 cplx_x(347) → enzyme_SAGH | several | - | - | -
enzymeForm_SAGH_rev_cplx_x(347) | 0.588638 cplx_x(347) → enzyme_SAGH_rev | several | - | - | -
cplxForm_x(1194) | protein_Cre06.g283400.t1.2 → cplx_x(1194) | several | - | - | -
enzymeForm_SPP_cplx_x(1194) | 0.949616 cplx_x(1194) → enzyme_SPP | several | - | - | -
enzymeForm_SPP_rev_cplx_x(1194) | 0.949616 cplx_x(1194) → enzyme_SPP_rev | several | - | - | -
cplxForm_x(1196) | protein_Cre36.g759647.t1.1 → cplx_x(1196) | several | - | - | -
enzymeForm_SPP_cplx_x(1196) | 1.34798 cplx_x(1196) → enzyme_SPP | several | - | - | -
enzymeForm_SPP_rev_cplx_x(1196) | 1.34798 cplx_x(1196) → enzyme_SPP_rev | several | - | - | -
cplxForm_x(1195) | protein_Cre07.g348200.t1.1 → cplx_x(1195) | several | - | - | -
enzymeForm_SPP_cplx_x(1195) | 0.92634 cplx_x(1195) → enzyme_SPP | several | - | - | -
enzymeForm_SPP_rev_cplx_x(1195) | 0.92634 cplx_x(1195) → enzyme_SPP_rev | several | - | - | -
cplxForm_x(1198) | protein_Cre12.g497750.t1.2 → cplx_x(1198) | several | - | - | -
enzymeForm_THP_cplx_x(1198) | 1.4075 cplx_x(1198) → enzyme_THP | several | - | - | -
enzymeForm_THP_rev_cplx_x(1198) | 1.4075 cplx_x(1198) → enzyme_THP_rev | several | - | - | -
cplxForm_x(1197) | protein_Cre06.g278221.t1.1 → cplx_x(1197) | several | - | - | -
enzymeForm_THP_cplx_x(1197) | 0.739235 cplx_x(1197) → enzyme_THP | several | - | - | -
enzymeForm_THP_rev_cplx_x(1197) | 0.739235 cplx_x(1197) → enzyme_THP_rev | several | - | - | -
enzymeForm_UG6PGT_cplx_x(1197) | 0.739235 cplx_x(1197) → enzyme_UG6PGT | several | - | - | -
enzymeForm_UG6PGT_rev_cplx_x(1197) | 0.739235 cplx_x(1197) → enzyme_UG6PGT_rev | several | - | - | -
enzymeForm_UG6PGTn_cplx_x(1197) | 0.739235 cplx_x(1197) → enzyme_UG6PGTn | several | - | - | -
enzymeForm_UG6PGTn_rev_cplx_x(1197) | 0.739235 cplx_x(1197) → enzyme_UG6PGTn_rev | several | - | - | -
cplxForm_x(1199) | protein_Cre16.g662350.t1.1 → cplx_x(1199) | several | - | - | -
enzymeForm_THP_cplx_x(1199) | 0.336282 cplx_x(1199) → enzyme_THP | several | - | - | -
enzymeForm_THP_rev_cplx_x(1199) | 0.336282 cplx_x(1199) → enzyme_THP_rev | several | - | - | -
enzymeForm_UG6PGT_cplx_x(1199) | 0.336282 cplx_x(1199) → enzyme_UG6PGT | several | - | - | -
enzymeForm_UG6PGT_rev_cplx_x(1199) | 0.336282 cplx_x(1199) → enzyme_UG6PGT_rev | several | - | - | -
enzymeForm_UG6PGTn_cplx_x(1199) | 0.336282 cplx_x(1199) → enzyme_UG6PGTn | several | - | - | -
enzymeForm_UG6PGTn_rev_cplx_x(1199) | 0.336282 cplx_x(1199) → enzyme_UG6PGTn_rev | several | - | - | -
cplxForm_x(1200) | protein_Cre12.g524000.t1.2 → cplx_x(1200) | several | - | - | -
enzymeForm_UFAGT_cplx_x(1200) | 0.399882 cplx_x(1200) → enzyme_UFAGT | several | - | - | -
enzymeForm_UFAGT_rev_cplx_x(1200) | 0.399882 cplx_x(1200) → enzyme_UFAGT_rev | several | - | - | -
cplxForm_x(1201) | protein_Cre16.g686200.t1.1 → cplx_x(1201) | several | - | - | -
enzymeForm_UG6PGT_cplx_x(1201) | 0.497512 cplx_x(1201) → enzyme_UG6PGT | several | - | - | -
enzymeForm_UG6PGT_rev_cplx_x(1201) | 0.497512 cplx_x(1201) → enzyme_UG6PGT_rev | several | - | - | -
enzymeForm_UG6PGTn_cplx_x(1201) | 0.497512 cplx_x(1201) → enzyme_UG6PGTn | several | - | - | -
enzymeForm_UG6PGTn_rev_cplx_x(1201) | 0.497512 cplx_x(1201) → enzyme_UG6PGTn_rev | several | - | - | -
cplxForm_x(1202) | protein_Cre03.g169400.t1.2 → cplx_x(1202) | several | - | - | -
enzymeForm_UGDC_cplx_x(1202) | 1.55874 cplx_x(1202) → enzyme_UGDC | several | - | - | -
enzymeForm_UGDC_rev_cplx_x(1202) | 1.55874 cplx_x(1202) → enzyme_UGDC_rev | several | - | - | -
cplxForm_x(1204) | protein_Cre07.g357200.t1.2 → cplx_x(1204) | several | - | - | -
enzymeForm_UGDH_cplx_x(1204) | 1.19523 cplx_x(1204) → enzyme_UGDH | several | - | - | -
enzymeForm_UGDH_rev_cplx_x(1204) | 1.19523 cplx_x(1204) → enzyme_UGDH_rev | several | - | - | -
cplxForm_x(1205) | protein_Cre12.g532450.t1.2 → cplx_x(1205) | several | - | - | -
enzymeForm_UGDH_cplx_x(1205) | 1.03958 cplx_x(1205) → enzyme_UGDH | several | - | - | -
enzymeForm_UGDH_rev_cplx_x(1205) | 1.03958 cplx_x(1205) → enzyme_UGDH_rev | several | - | - | -
cplxForm_x(1203) | protein_Cre06.g278185.t1.1 → cplx_x(1203) | several | - | - | -
enzymeForm_UGDH_cplx_x(1203) | 1.1913 cplx_x(1203) → enzyme_UGDH | several | - | - | -
enzymeForm_UGDH_rev_cplx_x(1203) | 1.1913 cplx_x(1203) → enzyme_UGDH_rev | several | - | - | -
cplxForm_x(1206) | protein_Cre04.g229700.t1.2 → cplx_x(1206) | several | - | - | -
enzymeForm_UG1PUT_cplx_x(1206) | 1.24278 cplx_x(1206) → enzyme_UG1PUT | several | - | - | -
enzymeForm_UG1PUT_rev_cplx_x(1206) | 1.24278 cplx_x(1206) → enzyme_UG1PUT_rev | several | - | - | -
cplxForm_x(1236) | protein_Cre09.g401960.t1.1 → cplx_x(1236) | several | - | - | -
enzymeForm_PAPSPHENST_cplx_x(1236) | 1.61219 cplx_x(1236) → enzyme_PAPSPHENST | several | - | - | -
enzymeForm_PAPSPHENST_rev_cplx_x(1236) | 1.61219 cplx_x(1236) → enzyme_PAPSPHENST_rev | several | - | - | -
cplxForm_x(1259) | protein_Cre16.g671400.t1.2 → cplx_x(1259) | several | - | - | -
enzymeForm_ARSO4SH_cplx_x(1259) | 0.938392 cplx_x(1259) → enzyme_ARSO4SH | several | - | - | -
enzymeForm_ARSO4SH_rev_cplx_x(1259) | 0.938392 cplx_x(1259) → enzyme_ARSO4SH_rev | several | - | - | -
cplxForm_x(1258) | protein_Cre16.g671350.t1.2 → cplx_x(1258) | several | - | - | -
enzymeForm_ARSO4SH_cplx_x(1258) | 0.938013 cplx_x(1258) → enzyme_ARSO4SH | several | - | - | -
enzymeForm_ARSO4SH_rev_cplx_x(1258) | 0.938013 cplx_x(1258) → enzyme_ARSO4SH_rev | several | - | - | -
cplxForm_x(1254) | protein_Cre10.g430200.t1.2 → cplx_x(1254) | several | - | - | -
enzymeForm_ARSO4SH_cplx_x(1254) | 0.908792 cplx_x(1254) → enzyme_ARSO4SH | several | - | - | -
enzymeForm_ARSO4SH_rev_cplx_x(1254) | 0.908792 cplx_x(1254) → enzyme_ARSO4SH_rev | several | - | - | -
cplxForm_x(1255) | protein_Cre10.g430200.t2.1 → cplx_x(1255) | several | - | - | -
enzymeForm_ARSO4SH_cplx_x(1255) | 1.02472 cplx_x(1255) → enzyme_ARSO4SH | several | - | - | -
enzymeForm_ARSO4SH_rev_cplx_x(1255) | 1.02472 cplx_x(1255) → enzyme_ARSO4SH_rev | several | - | - | -
cplxForm_x(1238) | protein_Cre01.g012100.t1.1 → cplx_x(1238) | several | - | - | -
enzymeForm_ARSO4SH_cplx_x(1238) | 0.860746 cplx_x(1238) → enzyme_ARSO4SH | several | - | - | -
enzymeForm_ARSO4SH_rev_cplx_x(1238) | 0.860746 cplx_x(1238) → enzyme_ARSO4SH_rev | several | - | - | -
cplxForm_x(1256) | protein_Cre10.g431800.t1.2 → cplx_x(1256) | several | - | - | -
enzymeForm_ARSO4SH_cplx_x(1256) | 0.961892 cplx_x(1256) → enzyme_ARSO4SH | several | - | - | -
enzymeForm_ARSO4SH_rev_cplx_x(1256) | 0.961892 cplx_x(1256) → enzyme_ARSO4SH_rev | several | - | - | -
cplxForm_x(1239) | protein_Cre01.g012126.t1.2 → cplx_x(1239) | several | - | - | -
enzymeForm_ARSO4SH_cplx_x(1239) | 1.06005 cplx_x(1239) → enzyme_ARSO4SH | several | - | - | -
enzymeForm_ARSO4SH_rev_cplx_x(1239) | 1.06005 cplx_x(1239) → enzyme_ARSO4SH_rev | several | - | - | -
cplxForm_x(1240) | protein_Cre01.g012126.t2.1 → cplx_x(1240) | several | - | - | -
enzymeForm_ARSO4SH_cplx_x(1240) | 1.02472 cplx_x(1240) → enzyme_ARSO4SH | several | - | - | -
enzymeForm_ARSO4SH_rev_cplx_x(1240) | 1.02472 cplx_x(1240) → enzyme_ARSO4SH_rev | several | - | - | -
cplxForm_x(1244) | protein_Cre04.g226050.t1.1 → cplx_x(1244) | several | - | - | -
enzymeForm_ARSO4SH_cplx_x(1244) | 0.865447 cplx_x(1244) → enzyme_ARSO4SH | several | - | - | -
enzymeForm_ARSO4SH_rev_cplx_x(1244) | 0.865447 cplx_x(1244) → enzyme_ARSO4SH_rev | several | - | - | -
cplxForm_x(1245) | protein_Cre04.g226550.t1.2 → cplx_x(1245) | several | - | - | -
enzymeForm_ARSO4SH_cplx_x(1245) | 1.02472 cplx_x(1245) → enzyme_ARSO4SH | several | - | - | -
enzymeForm_ARSO4SH_rev_cplx_x(1245) | 1.02472 cplx_x(1245) → enzyme_ARSO4SH_rev | several | - | - | -
cplxForm_x(1246) | protein_Cre04.g226550.t2.1 → cplx_x(1246) | several | - | - | -
enzymeForm_ARSO4SH_cplx_x(1246) | 0.867351 cplx_x(1246) → enzyme_ARSO4SH | several | - | - | -
enzymeForm_ARSO4SH_rev_cplx_x(1246) | 0.867351 cplx_x(1246) → enzyme_ARSO4SH_rev | several | - | - | -
cplxForm_x(1247) | protein_Cre04.g226600.t1.1 → cplx_x(1247) | several | - | - | -
enzymeForm_ARSO4SH_cplx_x(1247) | 0.894266 cplx_x(1247) → enzyme_ARSO4SH | several | - | - | -
enzymeForm_ARSO4SH_rev_cplx_x(1247) | 0.894266 cplx_x(1247) → enzyme_ARSO4SH_rev | several | - | - | -
cplxForm_x(1248) | protein_Cre05.g239750.t1.2 → cplx_x(1248) | several | - | - | -
enzymeForm_ARSO4SH_cplx_x(1248) | 0.911835 cplx_x(1248) → enzyme_ARSO4SH | several | - | - | -
enzymeForm_ARSO4SH_rev_cplx_x(1248) | 0.911835 cplx_x(1248) → enzyme_ARSO4SH_rev | several | - | - | -
cplxForm_x(1251) | protein_Cre05.g239900.t1.1 → cplx_x(1251) | several | - | - | -
enzymeForm_ARSO4SH_cplx_x(1251) | 0.882155 cplx_x(1251) → enzyme_ARSO4SH | several | - | - | -
enzymeForm_ARSO4SH_rev_cplx_x(1251) | 0.882155 cplx_x(1251) → enzyme_ARSO4SH_rev | several | - | - | -
cplxForm_x(1252) | protein_Cre06.g293800.t1.1 → cplx_x(1252) | several | - | - | -
enzymeForm_ARSO4SH_cplx_x(1252) | 0.898117 cplx_x(1252) → enzyme_ARSO4SH | several | - | - | -
enzymeForm_ARSO4SH_rev_cplx_x(1252) | 0.898117 cplx_x(1252) → enzyme_ARSO4SH_rev | several | - | - | -
cplxForm_x(1253) | protein_Cre07.g328500.t1.1 → cplx_x(1253) | several | - | - | -
enzymeForm_ARSO4SH_cplx_x(1253) | 0.891529 cplx_x(1253) → enzyme_ARSO4SH | several | - | - | -
enzymeForm_ARSO4SH_rev_cplx_x(1253) | 0.891529 cplx_x(1253) → enzyme_ARSO4SH_rev | several | - | - | -
cplxForm_x(1249) | protein_Cre05.g239800.t1.1 → cplx_x(1249) | several | - | - | -
enzymeForm_ARSO4SH_cplx_x(1249) | 1.02472 cplx_x(1249) → enzyme_ARSO4SH | several | - | - | -
enzymeForm_ARSO4SH_rev_cplx_x(1249) | 1.02472 cplx_x(1249) → enzyme_ARSO4SH_rev | several | - | - | -
cplxForm_x(1250) | protein_Cre05.g239800.t2.1 → cplx_x(1250) | several | - | - | -
enzymeForm_ARSO4SH_cplx_x(1250) | 0.74787 cplx_x(1250) → enzyme_ARSO4SH | several | - | - | -
enzymeForm_ARSO4SH_rev_cplx_x(1250) | 0.74787 cplx_x(1250) → enzyme_ARSO4SH_rev | several | - | - | -
cplxForm_x(1237) | protein_Cre01.g011901.t1.1 → cplx_x(1237) | several | - | - | -
enzymeForm_ARSO4SH_cplx_x(1237) | 0.538008 cplx_x(1237) → enzyme_ARSO4SH | several | - | - | -
enzymeForm_ARSO4SH_rev_cplx_x(1237) | 0.538008 cplx_x(1237) → enzyme_ARSO4SH_rev | several | - | - | -
cplxForm_x(1241) | protein_Cre02.g085850.t1.1 → cplx_x(1241) | several | - | - | -
enzymeForm_ARSO4SH_cplx_x(1241) | 0.681765 cplx_x(1241) → enzyme_ARSO4SH | several | - | - | -
enzymeForm_ARSO4SH_rev_cplx_x(1241) | 0.681765 cplx_x(1241) → enzyme_ARSO4SH_rev | several | - | - | -
cplxForm_x(1242) | protein_Cre02.g086000.t1.1 → cplx_x(1242) | several | - | - | -
enzymeForm_ARSO4SH_cplx_x(1242) | 0.688825 cplx_x(1242) → enzyme_ARSO4SH | several | - | - | -
enzymeForm_ARSO4SH_rev_cplx_x(1242) | 0.688825 cplx_x(1242) → enzyme_ARSO4SH_rev | several | - | - | -
cplxForm_x(1257) | protein_Cre10.g432600.t1.1 → cplx_x(1257) | several | - | - | -
enzymeForm_ARSO4SH_cplx_x(1257) | 0.435746 cplx_x(1257) → enzyme_ARSO4SH | several | - | - | -
enzymeForm_ARSO4SH_rev_cplx_x(1257) | 0.435746 cplx_x(1257) → enzyme_ARSO4SH_rev | several | - | - | -
cplxForm_x(1243) | protein_Cre02.g090550.t1.1 → cplx_x(1243) | several | - | - | -
enzymeForm_ARSO4SH_cplx_x(1243) | 0.636198 cplx_x(1243) → enzyme_ARSO4SH | several | - | - | -
enzymeForm_ARSO4SH_rev_cplx_x(1243) | 0.636198 cplx_x(1243) → enzyme_ARSO4SH_rev | several | - | - | -
cplxForm_x(1260) | protein_Cre04.g217929.t1.1 → cplx_x(1260) | several | - | - | -
enzymeForm_SULO_cplx_x(1260) | 1.03096 cplx_x(1260) → enzyme_SULO | several | - | - | -
enzymeForm_SULO_rev_cplx_x(1260) | 1.03096 cplx_x(1260) → enzyme_SULO_rev | several | - | - | -
enzymeForm_SULOm_cplx_x(1260) | 1.03096 cplx_x(1260) → enzyme_SULOm | several | - | - | -
enzymeForm_SULOm_rev_cplx_x(1260) | 1.03096 cplx_x(1260) → enzyme_SULOm_rev | several | - | - | -
cplxForm_x(1262) | protein_Cre03.g180300.t1.2 → cplx_x(1262) | several | - | - | -
enzymeForm_SULRi_cplx_x(1262) | 0.900147 cplx_x(1262) → enzyme_SULRi | several | - | - | -
enzymeForm_SULRi_rev_cplx_x(1262) | 0.900147 cplx_x(1262) → enzyme_SULRi_rev | several | - | - | -
cplxForm_x(1264) | protein_Cre07.g343700.t1.2 → cplx_x(1264) | several | - | - | -
enzymeForm_AKGDHe2r_cplx_x(1264) | 1.28708 cplx_x(1264) → enzyme_AKGDHe2r | several | - | - | -
enzymeForm_AKGDHe2r_rev_cplx_x(1264) | 1.28708 cplx_x(1264) → enzyme_AKGDHe2r_rev | several | - | - | -
enzymeForm_NanoG1706_chl_cplx_x(1264) | 1.28708 cplx_x(1264) → enzyme_NanoG1706_chl | several | - | - | -
enzymeForm_NanoG1706_chl_rev_cplx_x(1264) | 1.28708 cplx_x(1264) → enzyme_NanoG1706_chl_rev | several | - | - | -
cplxForm_x(1263) | protein_Cre07.g343433.t1.1 → cplx_x(1263) | several | - | - | -
enzymeForm_AKGDHe2r_cplx_x(1263) | 2.1064 cplx_x(1263) → enzyme_AKGDHe2r | several | - | - | -
enzymeForm_AKGDHe2r_rev_cplx_x(1263) | 2.1064 cplx_x(1263) → enzyme_AKGDHe2r_rev | several | - | - | -
cplxForm_x(1266)x(1265) | protein_Cre03.g193850.t1.2 + protein_Cre17.g703700.t1.1 → cplx_x(1266)x(1265) | several | - | - | -
enzymeForm_SUCL_gdp_m_cplx_x(1266)x(1265) | 0.881332 cplx_x(1266)x(1265) → enzyme_SUCL_gdp [mitochondria] | several | - | - | -
enzymeForm_SUCL_gdp_m_rev_cplx_x(1266)x(1265) | 0.881332 cplx_x(1266)x(1265) → enzyme_SUCL_gdp_m_rev | several | - | - | -
enzymeForm_SUCLm_cplx_x(1266)x(1265) | 0.881332 cplx_x(1266)x(1265) → enzyme_SUCLm | several | - | - | -
enzymeForm_SUCLm_rev_cplx_x(1266)x(1265) | 0.881332 cplx_x(1266)x(1265) → enzyme_SUCLm_rev | several | - | - | -
cplxForm_x(1267) | protein_Cre12.g537200.t1.2 → cplx_x(1267) | several | - | - | -
enzymeForm_AKGDHmi_cplx_x(1267) | 0.653857 cplx_x(1267) → enzyme_AKGDHmi | several | - | - | -
enzymeForm_AKGDHmi_rev_cplx_x(1267) | 0.653857 cplx_x(1267) → enzyme_AKGDHmi_rev | several | - | - | -
cplxForm_x(1268) | protein_Cre12.g514750.t1.2 → cplx_x(1268) | several | - | - | -
enzymeForm_CSm_cplx_x(1268) | 1.21611 cplx_x(1268) → enzyme_CSm | several | - | - | -
enzymeForm_CSm_rev_cplx_x(1268) | 1.21611 cplx_x(1268) → enzyme_CSm_rev | several | - | - | -
cplxForm_x(1269) | protein_Cre03.g149100.t1.2 → cplx_x(1269) | several | - | - | -
enzymeForm_CSx_cplx_x(1269) | 1.16155 cplx_x(1269) → enzyme_CSx | several | - | - | -
enzymeForm_CSx_rev_cplx_x(1269) | 1.16155 cplx_x(1269) → enzyme_CSx_rev | several | - | - | -
cplxForm_x(1270) | protein_Cre17.g728800.t1.2 → cplx_x(1270) | several | - | - | -
enzymeForm_ICDHm_cplx_x(1270) | 1.43642 cplx_x(1270) → enzyme_ICDHm | several | - | - | -
enzymeForm_ICDHm_rev_cplx_x(1270) | 1.43642 cplx_x(1270) → enzyme_ICDHm_rev | several | - | - | -
cplxForm_x(182) | protein_Cre09.g410700.t1.2 → cplx_x(182) | several | - | - | -
enzymeForm_MDH_nadp_fi_cplx_x(182) | 1.34493 cplx_x(182) → enzyme_MDH_nadp [fi] | several | - | - | -
enzymeForm_MDH_nadp_fi_rev_cplx_x(182) | 1.34493 cplx_x(182) → enzyme_MDH_nadp_fi_rev | several | - | - | -
cplxForm_x(1271) | protein_Cre02.g143250.t1.2 → cplx_x(1271) | several | - | - | -
enzymeForm_ICDH_nad_cplx_x(1271) | 1.55878 cplx_x(1271) → enzyme_ICDH_nad | several | - | - | -
enzymeForm_ICDH_nad_rev_cplx_x(1271) | 1.55878 cplx_x(1271) → enzyme_ICDH_nad_rev | several | - | - | -
cplxForm_x(1272) | protein_Cre06.g258700.t1.1 → cplx_x(1272) | several | - | - | -
enzymeForm_PCr_cplx_x(1272) | 0.721568 cplx_x(1272) → enzyme_PCr | several | - | - | -
enzymeForm_PCr_rev_cplx_x(1272) | 0.721568 cplx_x(1272) → enzyme_PCr_rev | several | - | - | -
cplxForm_x(1273) | protein_Cre12.g483950.t1.2 → cplx_x(1273) | several | - | - | -
enzymeForm_MDHf_cplx_x(1273) | 1.6151 cplx_x(1273) → enzyme_MDHf | several | - | - | -
enzymeForm_MDHf_rev_cplx_x(1273) | 1.6151 cplx_x(1273) → enzyme_MDHf_rev | several | - | - | -
cplxForm_x(1275) | protein_Cre02.g145800.t1.2 → cplx_x(1275) | several | - | - | -
enzymeForm_MDHm_cplx_x(1275) | 1.51952 cplx_x(1275) → enzyme_MDHm | several | - | - | -
enzymeForm_MDHm_rev_cplx_x(1275) | 1.51952 cplx_x(1275) → enzyme_MDHm_rev | several | - | - | -
cplxForm_x(1276) | protein_Cre10.g423250.t1.2 → cplx_x(1276) | several | - | - | -
enzymeForm_MDHx_cplx_x(1276) | 1.57387 cplx_x(1276) → enzyme_MDHx | several | - | - | -
enzymeForm_MDHx_rev_cplx_x(1276) | 1.57387 cplx_x(1276) → enzyme_MDHx_rev | several | - | - | -
cplxForm_x(1277) | protein_Cre01.g042750.t1.2 → cplx_x(1277) | several | - | - | -
enzymeForm_ACONTm_cplx_x(1277) | 0.803439 cplx_x(1277) → enzyme_ACONTm | several | - | - | -
enzymeForm_ACONTm_rev_cplx_x(1277) | 0.803439 cplx_x(1277) → enzyme_ACONTm_rev | several | - | - | -
cplxForm_x(1278) | protein_Cre01.g020223.t1.1 → cplx_x(1278) | several | - | - | -
enzymeForm_FUMm_cplx_x(1278) | 0.847931 cplx_x(1278) → enzyme_FUMm | several | - | - | -
enzymeForm_FUMm_rev_cplx_x(1278) | 0.847931 cplx_x(1278) → enzyme_FUMm_rev | several | - | - | -
cplxForm_x(1279) | protein_Cre06.g254400.t1.1 → cplx_x(1279) | several | - | - | -
enzymeForm_FUMm_cplx_x(1279) | 1.03634 cplx_x(1279) → enzyme_FUMm | several | - | - | -
enzymeForm_FUMm_rev_cplx_x(1279) | 1.03634 cplx_x(1279) → enzyme_FUMm_rev | several | - | - | -
cplxForm_x(1280) | protein_Cre04.g214500.t1.1 → cplx_x(1280) | several | - | - | -
enzymeForm_ICDH_cplx_x(1280) | 1.25313 cplx_x(1280) → enzyme_ICDH | several | - | - | -
enzymeForm_ICDH_rev_cplx_x(1280) | 1.25313 cplx_x(1280) → enzyme_ICDH_rev | several | - | - | -
enzymeForm_NanoG0585_chl_cplx_x(1280) | 1.25313 cplx_x(1280) → enzyme_NanoG0585_chl | several | - | - | -
NanoG0585_chl | NADP+ [H] + icit [H] + 4.2735 enzyme_NanoG0585_chl → akg [H] + NADPH [H] + CO2 [H] + 4.2735 enzyme_NanoG0585_chl_rev | several | - | Cre04.g214500.t1.1 | -
enzymeForm_NanoG0585_chl_rev_cplx_x(1280) | 1.25313 cplx_x(1280) → enzyme_NanoG0585_chl_rev | several | - | - | -
cplxForm_x(1282)x(1281) | protein_Cre06.g264200.t1.2 + protein_Cre14.g619133.t1.1 → cplx_x(1282)x(1281) | several | - | - | -
enzymeForm_SUCDH_q8_m_cplx_x(1282)x(1281) | 0.730758 cplx_x(1282)x(1281) → enzyme_SUCDH_q8 [mitochondria] | several | - | - | -
enzymeForm_SUCDH_q8_m_rev_cplx_x(1282)x(1281) | 0.730758 cplx_x(1282)x(1281) → enzyme_SUCDH_q8_m_rev | several | - | - | -
cplxForm_x(1283) | protein_Cre01.g020350.t1.2 → cplx_x(1283) | several | - | - | -
enzymeForm_SUCDHm_cplx_x(1283) | 2.32161 cplx_x(1283) → enzyme_SUCDHm | several | - | - | -
enzymeForm_SUCDHm_rev_cplx_x(1283) | 2.32161 cplx_x(1283) → enzyme_SUCDHm_rev | several | - | - | -
cplxForm_x(1284) | protein_Cre02.g141400.t1.2 → cplx_x(1284) | several | - | - | -
enzymeForm_PPCKm_cplx_x(1284) | 0.989413 cplx_x(1284) → enzyme_PPCKm | several | - | - | -
enzymeForm_PPCKm_rev_cplx_x(1284) | 0.989413 cplx_x(1284) → enzyme_PPCKm_rev | several | - | - | -
enzymeForm_PPCK_cplx_x(1284) | 0.989413 cplx_x(1284) → enzyme_PPCK | several | - | - | -
enzymeForm_PPCK_rev_cplx_x(1284) | 0.989413 cplx_x(1284) → enzyme_PPCK_rev | several | - | - | -
cplxForm_x(1285) | protein_Cre17.g738250.t1.1 → cplx_x(1285) | several | - | - | -
enzymeForm_TTCGGDPS_cplx_x(1285) | 1.52346 cplx_x(1285) → enzyme_TTCGGDPS | several | - | - | -
enzymeForm_TTCGGDPS_rev_cplx_x(1285) | 1.52346 cplx_x(1285) → enzyme_TTCGGDPS_rev | several | - | - | -
cplxForm_x(1287) | protein_Cre05.g240850.t1.2 → cplx_x(1287) | several | - | - | -
enzymeForm_AMPMPFL_cplx_x(1287) | 0.958566 cplx_x(1287) → enzyme_AMPMPFL | several | - | - | -
enzymeForm_AMPMPFL_rev_cplx_x(1287) | 0.958566 cplx_x(1287) → enzyme_AMPMPFL_rev | several | - | - | -
cplxForm_x(1288) | protein_Cre08.g365600.t1.2 → cplx_x(1288) | several | - | - | -
enzymeForm_AMPMPPT_cplx_x(1288) | 0.650526 cplx_x(1288) → enzyme_AMPMPPT | several | - | - | -
enzymeForm_AMPMPPT_rev_cplx_x(1288) | 0.650526 cplx_x(1288) → enzyme_AMPMPPT_rev | several | - | - | -
enzymeForm_AMPMPPMT_cplx_x(1288) | 0.650526 cplx_x(1288) → enzyme_AMPMPPMT | several | - | - | -
enzymeForm_AMPMPPMT_rev_cplx_x(1288) | 0.650526 cplx_x(1288) → enzyme_AMPMPPMT_rev | several | - | - | -
cplxForm_x(1289) | protein_Cre04.g214150.t1.1 → cplx_x(1289) | several | - | - | -
enzymeForm_TTS_cplx_x(1289) | 1.55719 cplx_x(1289) → enzyme_TTS | several | - | - | -
enzymeForm_TTS_rev_cplx_x(1289) | 1.55719 cplx_x(1289) → enzyme_TTS_rev | several | - | - | -
enzymeForm_ADPEMTCH_cplx_x(1289) | 1.55719 cplx_x(1289) → enzyme_ADPEMTCH | several | - | - | -
enzymeForm_ADPEMTCH_rev_cplx_x(1289) | 1.55719 cplx_x(1289) → enzyme_ADPEMTCH_rev | several | - | - | -
cplxForm_x(1290) | protein_Cre06.g255350.t1.2 → cplx_x(1290) | several | - | - | -
enzymeForm_MHETK_cplx_x(1290) | 1.88562 cplx_x(1290) → enzyme_MHETK | several | - | - | -
enzymeForm_MHETK_rev_cplx_x(1290) | 1.88562 cplx_x(1290) → enzyme_MHETK_rev | several | - | - | -
cplxForm_x(1291) | protein_Cre01.g040050.t1.1 → cplx_x(1291) | several | - | - | -
enzymeForm_TMDPT_cplx_x(1291) | 1.35083 cplx_x(1291) → enzyme_TMDPT | several | - | - | -
enzymeForm_TMDPT_rev_cplx_x(1291) | 1.35083 cplx_x(1291) → enzyme_TMDPT_rev | several | - | - | -
enzymeForm_THMPPPT_cplx_x(1291) | 1.35083 cplx_x(1291) → enzyme_THMPPPT | several | - | - | -
enzymeForm_THMPPPT_rev_cplx_x(1291) | 1.35083 cplx_x(1291) → enzyme_THMPPPT_rev | several | - | - | -
cplxForm_x(1292) | protein_Cre13.g582201.t1.1 → cplx_x(1292) | several | - | - | -
enzymeForm_TMDPT_cplx_x(1292) | 1.71781 cplx_x(1292) → enzyme_TMDPT | several | - | - | -
enzymeForm_TMDPT_rev_cplx_x(1292) | 1.71781 cplx_x(1292) → enzyme_TMDPT_rev | several | - | - | -
enzymeForm_THMPPPT_cplx_x(1292) | 1.71781 cplx_x(1292) → enzyme_THMPPPT | several | - | - | -
enzymeForm_THMPPPT_rev_cplx_x(1292) | 1.71781 cplx_x(1292) → enzyme_THMPPPT_rev | several | - | - | -
cplxForm_x(1296) | protein_Cre14.g622700.t1.2 → cplx_x(1296) | several | - | - | -
enzymeForm_3PG_pi_thr_cplx_x(1296) | 1.79132 cplx_x(1296) → enzyme_3PG_pi_thr | several | - | - | -
enzymeForm_3PG_pi_thr_rev_cplx_x(1296) | 1.79132 cplx_x(1296) → enzyme_3PG_pi_thr_rev | several | - | - | -
enzymeForm_DHAP_pi_thr_cplx_x(1296) | 1.79132 cplx_x(1296) → enzyme_DHAP_pi_thr | several | - | - | -
enzymeForm_DHAP_pi_thr_rev_cplx_x(1296) | 1.79132 cplx_x(1296) → enzyme_DHAP_pi_thr_rev | several | - | - | -
enzymeForm_G1P_pi_th_cplx_x(1296) | 1.79132 cplx_x(1296) → enzyme_G1P_pi [th] | several | - | - | -
enzymeForm_G1P_pi_th_rev_cplx_x(1296) | 1.79132 cplx_x(1296) → enzyme_G1P_pi_th_rev | several | - | - | -
enzymeForm_G3P_pi_thr_cplx_x(1296) | 1.79132 cplx_x(1296) → enzyme_G3P_pi_thr | several | - | - | -
enzymeForm_G3P_pi_thr_rev_cplx_x(1296) | 1.79132 cplx_x(1296) → enzyme_G3P_pi_thr_rev | several | - | - | -
enzymeForm_G6PA_pi_th_cplx_x(1296) | 1.79132 cplx_x(1296) → enzyme_G6PA_pi [th] | several | - | - | -
enzymeForm_G6PA_pi_th_rev_cplx_x(1296) | 1.79132 cplx_x(1296) → enzyme_G6PA_pi_th_rev | several | - | - | -
enzymeForm_G6PB_pi_th_cplx_x(1296) | 1.79132 cplx_x(1296) → enzyme_G6PB_pi [th] | several | - | - | -
enzymeForm_G6PB_pi_th_rev_cplx_x(1296) | 1.79132 cplx_x(1296) → enzyme_G6PB_pi_th_rev | several | - | - | -
enzymeForm_Tr_G3P(pi)thr_c_chl_cplx_x(1296) | 1.79132 cplx_x(1296) → enzyme_Tr_G3P(pi)thr_c_chl | several | - | - | -
enzymeForm_Tr_G3P(pi)thr_c_chl_rev_cplx_x(1296) | 1.79132 cplx_x(1296) → enzyme_Tr_G3P(pi)thr_c_chl_rev | several | - | - | -
enzymeForm_Tr_PEP(pi)th_c_chl_cplx_x(1296) | 1.79132 cplx_x(1296) → enzyme_Tr_PEP(pi)th_c_chl | several | - | - | -
enzymeForm_Tr_PEP(pi)th_c_chl_rev_cplx_x(1296) | 1.79132 cplx_x(1296) → enzyme_Tr_PEP(pi)th_c_chl_rev | several | - | - | -
cplxForm_x(1297) | protein_Cre15.g643385.t1.1 → cplx_x(1297) | several | - | - | -
enzymeForm_3PG_pi_thr_cplx_x(1297) | 2.09148 cplx_x(1297) → enzyme_3PG_pi_thr | several | - | - | -
enzymeForm_3PG_pi_thr_rev_cplx_x(1297) | 2.09148 cplx_x(1297) → enzyme_3PG_pi_thr_rev | several | - | - | -
enzymeForm_DHAP_pi_thr_cplx_x(1297) | 2.09148 cplx_x(1297) → enzyme_DHAP_pi_thr | several | - | - | -
enzymeForm_DHAP_pi_thr_rev_cplx_x(1297) | 2.09148 cplx_x(1297) → enzyme_DHAP_pi_thr_rev | several | - | - | -
enzymeForm_G1P_pi_th_cplx_x(1297) | 2.09148 cplx_x(1297) → enzyme_G1P_pi [th] | several | - | - | -
enzymeForm_G1P_pi_th_rev_cplx_x(1297) | 2.09148 cplx_x(1297) → enzyme_G1P_pi_th_rev | several | - | - | -
enzymeForm_G3P_pi_thr_cplx_x(1297) | 2.09148 cplx_x(1297) → enzyme_G3P_pi_thr | several | - | - | -
enzymeForm_G3P_pi_thr_rev_cplx_x(1297) | 2.09148 cplx_x(1297) → enzyme_G3P_pi_thr_rev | several | - | - | -